One subsystem of AGORA2 Enterococcus faecalis TX2141, a genome-scale metabolic model of Enterococcus faecalis TX2141, version 2.01: 8 reactions and 12 genes.

- 2,5-Diamino-6-hydroxy-4-(5-phosphoribosylamino)-pyrimidine + Water + proton => 5-Amino-6-(5-phosphoribosylamino)uracil + Ammonium in the cytosol. diaminohydroxyphosphoribosylaminopyrimidine deaminase (EC 3.5.4.26), encoded by WP_002411108.1.
- 4 Fe2+ + 4 proton + O2 => 4 Fe3+ + 2 Water in the cytosol. Ferroxidase (EC 1.16.3.1), encoded by HMPREF9495_RS13140.
- ATP + GTP => AMP + Guanosine 3-diphosphate 5-triphosphate + proton in the cytosol. GTP diphosphokinase (EC 2.7.6.5), encoded by HMPREF9495_RS16870 or (WP_002356484.1 or WP_002357079.1 or HMPREF9495_RS15230).
- Water + NMN => hydrogenphosphate + N-Ribosylnicotinamide in the cytosol. 5-Nucleotidase (dTMP) (EC 3.1.3.35, 3.1.3.5, 3.1.3.89), encoded by HMPREF9495_RS18180 or WP_002411004.1.
- 5-Amino-6-(5-phosphoribitylamino)uracil + Water => 4-(1-D-Ribitylamino)-5-aminouracil + hydrogenphosphate in the cytosol. pyrimidine phosphatase (EC 3.1.3.-), encoded by 749492.3.1438.peg.
- ATP + Riboflavin => ADP + FMN + proton in the cytosol. Riboflavin Kinase (EC 2.7.1.26), encoded by 749492.3.542_17_19.peg.
- ATP + FMN + proton => Flavin adenine dinucleotide oxidized + Diphosphate in the cytosol. FMN Adenylyltransferase (EC 2.7.7.2), encoded by 749492.3.542_17_19.peg.
- FMN + proton + Nicotinamide adenine dinucleotide - reduced => Reduced FMN + Nicotinamide adenine dinucleotide in the cytosol. FMN reductase (EC 1.5.1.29), encoded by WP_002360528.1 or WP_002411058.1.

Genes: WP_002411108.1, HMPREF9495_RS13140, 749492.3.542_17_19.peg, WP_002360528.1, WP_002411058.1, HMPREF9495_RS16870, WP_002356484.1, WP_002357079.1, HMPREF9495_RS15230, HMPREF9495_RS18180, WP_002411004.1, 749492.3.1438.peg

Subsystem: Vitamin B2 metabolism